Murein Biosynthesis in Oscillatoria nigro viridis PCC 7112
Subsystem of EMBL GEMs Oscillatoria nigro viridis PCC 7112, a genome-scale metabolic model of Oscillatoria nigro viridis PCC 7112. It holds 11 reactions and 3 genes.
The model file names no subsystems; reactions are grouped by the subsystem or pathway that their identifiers have in BiGG, VMH, KEGG or MetaCyc, so a group may be only a fragment of its pathway.

1. Murein D,D-carboxypeptidase (murein5p3p) (periplasm), EC 3.4.16.4
   H2O + Two linked disacharide pentapeptide and tripeptide murein units (uncrosslinked, middle of chain) → D-Alanine + Two linked disacharide tetrapeptide and tripeptide murein units (uncrosslinked, middle of chain)  (periplasm)
   Genes: WP_041622898.1

2. Murein polymerizing transglycosylase
   2 Undecaprenyl-diphospho-N-acetylmuramoyl-(N-acetylglucosamine)-L-ala-D-glu-meso-2,6-diaminopimeloyl-D-ala-D-ala [cytosol] → 2 H+ [cytosol] + 2 Undecaprenyl diphosphate [cytosol] + Two linked disacharide pentapeptide murein units (uncrosslinked, middle of chain) [periplasm]
   Genes: WP_015176374.1

3. Murein crosslinking transpeptidase 1A:(A2pm->D-ala) (periplasm)
   Two linked disacharide pentapeptide murein units (uncrosslinked, middle of chain) → D-Alanine + Two disacharide linked murein units, pentapeptide crosslinked tetrapeptide (A2pm->D-ala) (middle of chain)  (periplasm)
   Genes: WP_041623526.1

4. Murein D,D-carboxypeptidase (murein5px4p) (periplasm), EC 3.4.16.4
   H2O + Two disacharide linked murein units, pentapeptide crosslinked tetrapeptide (A2pm->D-ala) (middle of chain) → D-Alanine + Two disacharide linked murein units, tetrapeptide corsslinked tetrapeptide (A2pm->D-ala) (middle of chain)  (periplasm)
   Genes: WP_041622898.1

5. Murein crosslinking transpeptidase 1B:(A2pm->A2pm) (periplasm)
   Two linked disacharide pentapeptide murein units (uncrosslinked, middle of chain) → D-Alanyl-D-alanine + Two disacharide linked murein units, pentapeptide corsslinked tripeptide (A2pm->A2pm) (middle of chain)  (periplasm)
   Genes: WP_041623526.1

6. Murein L,D-carboxypeptidase (murein5px3p) (periplasm), EC 3.4.17.13
   H2O + Two disacharide linked murein units, pentapeptide corsslinked tripeptide (A2pm->A2pm) (middle of chain) → D-Alanyl-D-alanine + Two disacharide linked murein units, tripeptide crosslinked tripeptide (A2pm->A2pm) (middle of chain)  (periplasm)

7. Murein D,D-carboxypeptidase (murein5p5p) (periplasm), EC 3.4.16.4
   H2O + Two linked disacharide pentapeptide murein units (uncrosslinked, middle of chain) → D-Alanine + Two linked disacharide pentapeptide and tetrapeptide murein units (uncrosslinked, middle of chain)  (periplasm)
   Genes: WP_041622898.1

8. Murein D,D-carboxypeptidase (murein5p4p) (periplasm), EC 3.4.16.4
   H2O + Two linked disacharide pentapeptide and tetrapeptide murein units (uncrosslinked, middle of chain) → D-Alanine + Two linked disacharide tetrapeptide murein units (uncrosslinked, middle of chain)  (periplasm)
   Genes: WP_041622898.1

9. Murein polymerizing transglycosylase 2 (three linked units)
   Undecaprenyl-diphospho-N-acetylmuramoyl-(N-acetylglucosamine)-L-ala-D-glu-meso-2,6-diaminopimeloyl-D-ala-D-ala [cytosol] + Two linked disacharide pentapeptide murein units (uncrosslinked, middle of chain) [periplasm] → H+ [cytosol] + Undecaprenyl diphosphate [cytosol] + Three linked disacharide pentapeptide murein units (uncrosslinked, middle of chain) [periplasm]

10. Murein crosslinking transpeptidase 1A:(A2pm->D-ala) (periplasm)
   Three linked disacharide pentapeptide murein units (uncrosslinked, middle of chain) → 2 D-Alanine + Three disacharide linked murein units (pentapeptide crosslinked tetrapeptide (A2pm->D-ala) tetrapeptide corsslinked tetrapeptide (A2pm->D-ala)) (middle of chain)  (periplasm)
   Genes: WP_041623526.1

11. Murein D,D-carboxypeptidase (murein5px4px4p) (periplasm), EC 3.4.16.4
   H2O + Three disacharide linked murein units (pentapeptide crosslinked tetrapeptide (A2pm->D-ala) tetrapeptide corsslinked tetrapeptide (A2pm->D-ala)) (middle of chain) → D-Alanine + Three disacharide linked murein units (tetrapeptide crosslinked tetrapeptide (A2pm->D-ala) & tetrapeptide corsslinked tetrapeptide (A2pm->D-ala)) (middle of chain)  (periplasm)
   Genes: WP_041622898.1